Valine, leucine and isoleucine degradation in Bacillus subtilis subsp. subtilis str. 168
Subsystem of xh1_transposed_filled_constrained (YahyaFarooqi/AntiGEM), a genome-scale metabolic model of Bacillus subtilis subsp. subtilis str. 168. It holds 3 reactions and 4 genes.
The model file names no subsystems; reactions are grouped by the subsystem or pathway that their identifiers have in BiGG, VMH, KEGG or MetaCyc, so a group may be only a fragment of its pathway.

1. 2-oxoisovalerate dehydrogenase (acylating; 4-methyl-2-oxopentaoate), EC 1.2.1.25
   4-Methyl-2-oxopentanoate + CoA + NAD+ ⇌ CO2 + Isovaleryl-CoA + NADH  (cytosol)
   Genes: bkdAA [BSU24050] and bkdAB [BSU24040] and bkdB [BSU24030] and lpdV [BSU24060]

2. 2-oxoisovalerate dehydrogenase (acylating; 3-methyl-2-oxobutanoate), EC 1.2.1.25
   3-Methyl-2-oxobutanoate + CoA + NAD+ → CO2 + Isobutyryl-CoA + NADH  (cytosol)
   Genes: bkdAA [BSU24050] and bkdAB [BSU24040] and bkdB [BSU24030] and lpdV [BSU24060]

3. 2-oxoisovalerate dehydrogenase (acylating; 3-methyl-2-oxopentanoate), EC 1.2.1.25
   (S)-3-Methyl-2-oxopentanoate + CoA + NAD+ → 2-Methylbutanoyl-CoA + CO2 + NADH  (cytosol)
   Genes: bkdAA [BSU24050] and bkdAB [BSU24040] and bkdB [BSU24030] and lpdV [BSU24060]

Genes: bkdAA, bkdAB, bkdB, lpdV